De Novo Triacylglycerol Biosynthesis TG(8:0/13:0/i-14:0) (SMP0037192, PW038095)

Organism: Homo sapiens
Category: Metabolic

Reactions and transport:
1. NADH + Dihydroxyacetone phosphate + Hydrogen Ion => NAD + Glycerol 3-phosphate; catalysed by Glycerol-3-phosphate dehydrogenase [NAD(+)], cytoplasmic (GPD1)
2. Octanoyl-CoA + Glycerol 3-phosphate => Coenzyme A + LPA(8:0/0:0); catalysed by Glycerol-3-phosphate acyltransferase 1, mitochondrial (GPAM)
3. LPA(8:0/0:0) + Tridecanoyl-CoA => Coenzyme A + PA(8:0/13:0); catalysed by 1-acyl-sn-glycerol-3-phosphate acyltransferase alpha (AGPAT1)
4. Water + PA(8:0/13:0) => DG(8:0/13:0/0:0) + Phosphate; catalysed by Phosphatidate phosphatase LPIN1 (LPIN1)
5. DG(8:0/13:0/0:0) + Isotetradecanoyl-CoA => Coenzyme A + TG(8:0/13:0/i-14:0); catalysed by Diacylglycerol O-acyltransferase 1 (DGAT1)

Linked pathways:
Glycolysis via Dihydroxyacetone phosphate

Proteins:
Glycerol-3-phosphate acyltransferase 1, mitochondrial (GPAM, Q9HCL2); Glycerol-3-phosphate dehydrogenase [NAD(+)], cytoplasmic (GPD1, P21695); 1-acyl-sn-glycerol-3-phosphate acyltransferase alpha (AGPAT1, Q99943); Diacylglycerol O-acyltransferase 1 (DGAT1, O75907); Phosphatidate phosphatase LPIN1 (LPIN1, Q14693)

Metabolites:
Coenzyme A; DG(8:0/13:0/0:0); Dihydroxyacetone phosphate; Glycerol 3-phosphate; Hydrogen Ion; Isotetradecanoyl-CoA; LPA(8:0/0:0); NAD; NADH; Octanoyl-CoA; PA(8:0/13:0); Phosphate; TG(8:0/13:0/i-14:0); Tridecanoyl-CoA; Water

Summary:
A triglyceride (TG, triacylglycerol, TAG, or triacylglyceride) is an ester derived from glycerol and three fatty acids. Triglycerides are the main constituents of body fat in humans and other animals, as well as vegetable fat. They are also present in the blood to enable the bidirectional transference of adipose fat and blood glucose from the liver, and are a major component of human skin oils. (Wikipedia) De novo biosynthesis of triglycerides is also known as the phosphatidic acid pathway, and it is mainly associated with the liver and adipose tissue. All membrane-localized enzymes are coloured dark green in the image. First, dihydroxyacetone phosphate (or glycerone phosphate) from glycolysis is used by the cytosolic enzyme glycerol-3-phosphate dehydrogenase [NAD(+)] to synthesize sn-glycerol 3-phosphate. Second, the mitochondrial outer membrane enzyme glycerol-3-phosphate acyltransferase esterifies an acyl-group to the sn-1 position of sn-glycerol 3-phosphate to form 1-acyl-sn-glycerol 3-phosphate (lysophosphatidic acid or LPA). The next three steps are localized to the endoplasmic reticulum membrane. The enzyme 1-acyl-sn-glycerol-3-phosphate acyltransferase converts LPA into phosphatidic acid (1,2-diacyl-sn-glycerol 3-phosphate) by esterifying an acyl-group to the sn-2 position of the glycerol backbone. Next, magnesium-dependent phosphatidate phosphatase catalyzes the conversion of phosphatidic acid into diacylglycerol. Last, the enzyme diacylglycerol O-acyltransferase synthesizes triacylglycerol from diacylglycerol and a fatty acyl-CoA.

References:
PMID 18238778, PMID 21873652, PMID 16214399, PMID 8944226, PMID 24549054, PMID 7772607, PMID 14702039, PMID 17974005